Redox Metabolism in an organism or community that the file does not name
Subsystem of universe_archaea (cdanielmachado/carveme), a genome-scale metabolic model of an organism or community that the file does not name. It holds 15 reactions.
The model file names no subsystems; reactions are grouped by the subsystem or pathway that their identifiers have in BiGG, VMH, KEGG or MetaCyc, so a group may be only a fragment of its pathway.

reaction | equation | compartment | EC | gene rule | PMID
BMNMSHS | Bimane + Mycothiol (reduced) → Bimane conjugated mycothiol (mtb) + 2 H+ | cytosol | - | - | -
CIGAMS: Cys-1D-myo-inositol 2-deoxy-D-glucopyranoside synthase | ATP + L-Cysteine + 1D-myo-inositol 2-deoxy-D-glucopyranoside → AMP + Cys-1D-myo-inositol 2-deoxy-D-glucopyranoside + 2 H+ + Diphosphate | cytosol | - | - | -
CYTBD2 | 2 H+ [cytosol] + Menaquinol 8 [cytosol] + 0.5 O2 [cytosol] → H2O [cytosol] + 2 H+ [extracellular space] + Menaquinone 8 [cytosol] | several | - | - | -
FETRANS | Iron(II) mycobactin T ⇌ Fe2+ + Mycobactin T | cytosol | - | - | -
MYCTR | 2 Mycothiol (reduced) + NADP+ ⇌ H+ + Mycothiol (oxidized - dimer) + NADPH | cytosol | - | - | -
MYCTR2 | Oxidized glutathione + 2 Mycothiol (reduced) → 2 Reduced glutathione + Mycothiol (oxidized - dimer) | cytosol | - | - | -
NMO: Nitronate Monooxygenase | Ethanolamine + Reduced FMN + O2 → Acetaldehyde + FMN C17H19N4O9P + Nitrite + 6 H+ | cytosol | - | - | -
NO | Nitric oxide + Superoxide anion → Nitrate | cytosol | - | - | -
PRDX: Peroxidase (multiple substrates) | Hydrogen peroxide + Methanol → Formaldehyde + 2 H2O | cytosol | 1.11.1.21, 1.11.1.6, 1.11.1.7 | - | -
ALDD1: Aldehyde dehydrogenase  formaldehyde  NAD | Formaldehyde + H2O + NAD+ → Formate + 2 H+ + NADH | cytosol | 1.2.1.46 | - | -
FORMCOAL | ATP + CoA + Formate ⇌ AMP + Formyl-CoA(4-) + Diphosphate | cytosol | - | - | -
FCOAH2: Formyl coa hydrolase | Formyl-CoA(4-) + H2O → CoA + Formate + H+ | cytosol | 3.1.2.10 | - | -
SIRA2: MNXR84814 | 6 Reduced ferredoxin + 8 H+ + Sulfite → 6 Oxidized ferredoxin + 3 H2O + Hydrogen sulfide | cytosol | - | - | -
CMCBTFL | Carboxymycobactin T (R=8 carbon, final carbon is carboxyl group) [cytosol] + Iron (Fe3+) [extracellular space] → Iron(III) chelated carboxymycobactin T (R=8 carbon, final carbon is carboxyl group) [cytosol] | several | - | - | -
CMCBTFU | Iron(III) chelated carboxymycobactin T (R=8 carbon, final carbon is carboxyl group) → Carboxymycobactin T (R=8 carbon, final carbon is carboxyl group) + Iron (Fe3+) + H+ | cytosol | - | - | -